Gut microbiome atlas model msp_0132: D-Glutamine and D-glutamate metabolism
Organism: Coprobacillus cateniformis (metagenomic species pangenome msp_0132)
3 reactions.
The model file names no subsystems; reactions are grouped by the subsystem or pathway that their identifiers have in BiGG, VMH, KEGG or MetaCyc, so a group may be only a fragment of its pathway.

1. L-Glutamate racemase (rxn00193), EC 5.1.1.3
   L-Glutamate <=> D-Glutamate  (cytosol)

2. UDP-N-acetylmuramoyl-L-alanine:D-glutamate ligase(ADP-forming) (rxn02008), EC 6.3.2.9
   ATP + D-Glutamate + UDP-N-acetylmuramoyl-L-alanine => ADP + Phosphate + H+ + UDP-N-acetylmuramoyl-L-alanyl-D-glutamate  (cytosol)

3. UDP-N-acetylmuramate:L-alanine ligase (ADP-forming) (rxn02286), EC 6.3.2.8
   ATP + L-Alanine + UDP-MurNAc => ADP + Phosphate + H+ + UDP-N-acetylmuramoyl-L-alanine  (cytosol)